Tetracycline biosynthesis in Streptococcus mitis (strain B6)
Subsystem of Path2Models BMID000000141410, a genome-scale metabolic model of Streptococcus mitis (strain B6). It holds 1 reaction and 4 genes.
The model assigns no subsystems; reactions are grouped by the KEGG pathway of their KEGG reaction, so a group may be only a fragment of its pathway. Arrows are two-way because the pipeline did not curate directions.

- H(+) + malonyl-CoA(5-) + ADP + phosphate <-> acetyl-CoA(4-) + ATP + bicarbonate in the intracellular. Acetyl-CoA:carbon-dioxide ligase (ADP-forming) (EC 6.4.1.2), encoded by smi_1674 or smi_1675 or smi_1676 or smi_1678.

Genes: smi_1674, smi_1675, smi_1676, smi_1678